One subsystem of Model Exported from COBRA Toolbox (emilpaulitz/PCM), a genome-scale metabolic model of an organism or community that the file does not name: 9 reactions and 5 genes.

1. D-glyceraldehyde-3-phosphate aldose-ketose-isomerase, EC 5.3.1.1
   Glyceraldehyde 3-phosphate <-> glycerone phosphate  (chloroplast)
   Genes: ATJea_2G21000

2. ATP:D-fructose 6-phosphotransferase, EC 2.7.1.1, 2.7.1.4
   Adenosine 5-triphosphate + H+, proton + D-Fructose -> Adenosine 5-diphosphate + D-Fructose 6-phosphate  (chloroplast)
   Genes: At1g66430

3. ATP:D-fructose-6-phosphate 1-phosphotransferase, EC 2.7.1.11
   Adenosine 5-triphosphate + H+, proton + D-Fructose 6-phosphate -> Adenosine 5-diphosphate + Fructose 1,6-bisphosphate  (chloroplast)
   Genes: ATJea_2G22150 or ATJea_5G60350

4. D-mannose-6-phosphate aldose-ketose-isomerase, EC 5.3.1.8
   2 H+, proton + D-Mannose 6-phosphate <-> D-Fructose 6-phosphate  (chloroplast)
   Note: Evidence and GPR from Uniprot or BRENDA

5. D-mannose 6-phosphate 1,6-phosphomutase, EC 5.4.2.8
   2 H+, proton + D-Mannose 6-phosphate <-> D-Mannose 1-phosphate  (chloroplast)
   Note: Evidence and GPR from Uniprot or BRENDA

6. GTP:alpha-D-mannose-1-phosphate guanylyltransferase, EC 2.7.7.13
   Guanosine triphosphate + H+, proton + D-Mannose 1-phosphate -> Diphosphate, Pyrophosphate + GDP-mannose  (chloroplast)
   Note: Imported from aragem model, gpr from Uniprot

7. GDP-alpha-D-mannose 4,6-hydro-lyase (GDP-4-dehydro-alpha-D-rhamnose-forming);, EC 4.2.1.47
   GDP-mannose -> H2O, water + GDP-4-dehydro-6-deoxy-D-mannose  (chloroplast)
   Genes: At5g66280
   Note: Evidence and GPR from Uniprot or BRENDA

8. GDP-L-fucose:NADP+ 4-oxidoreductase (3,5-epimerizing), EC 1.1.1.271
   NADPH + H+, proton + GDP-4-dehydro-6-deoxy-D-mannose -> NADP+ + GDP-L-fucose  (chloroplast)
   Note: Imported from aragem model, gpr from Uniprot

9. GDP:D-mannose-1-phosphate guanylyltransferase, EC 2.7.7.22
   Guanosine diphosphate + H+, proton + D-Mannose 1-phosphate -> Orthophosphate + GDP-mannose  (chloroplast)
   Note: Evidence and GPR from Uniprot or BRENDA

Subsystem: Fructose and mannose metabolism